AGORA2 Dorea formicigenerans 4 6 53AFAA: Glyoxylate and dicarboxylate metabolism
Organism: Dorea formicigenerans 4 6 53AFAA
9 reactions and 18 genes.

1. Formate Dehydrogenase (FDH), EC 1.2.1.2
   Formate + NAD+ → CO2 + NADH  (cytosol)
   Genes: HMPREF9457_RS07520 or HMPREF9457_RS03110 or HMPREF9457_RS09680

2. Glycoaldehyde:CO2 ligase (GCALDL), EC 4.1.1.40
   CO2 + glycolaldehyde → H+ + 3-hydroxypyruvate  (cytosol)
   Genes: HMPREF9457_RS11345 or HMPREF9457_RS11350 or NQ560_RS11695 or WP_005340177.1

3. Glyoxylate Oxidase (GLXO1)
   glyoxylate + H2O + NAD+ → 2 H+ + NADH + oxalate(2-)  (cytosol)
   Genes: HMPREF9457_RS14510 or WP_005341294.1

4. lacaldehyde reductase (S-propane-1,2-diol forming) (LCARS), EC 1.1.1.77
   H+ + (S)-lactaldehyde + NADH ⇌ (S)-propane-1,2-diol + NAD+  (cytosol)
   Genes: (HMPREF9457_RS08520 or WP_005339110.1) or (WP_005339110.1 or HMPREF9457_RS08520)

5. Phosphoglycolate Phosphatase (PGLYCP), EC 3.1.3.18
   2-phosphonatoglycolate(3-) + H2O → glycolate + phosphate  (cytosol)
   Genes: HMPREF9457_RS01350 or WP_005336560.1 or HMPREF9457_RS04600

6. L(+)-tartrate dehydratase (TARTD), EC 4.2.1.32
   L-tartrate → H2O + Oxaloacetate  (cytosol)
   Genes: HMPREF9457_RS16300 or HMPREF9457_RS16305

7. tartronate semialdehyde reductase irreversible (TRSAR)
   2-Hydroxy-3-oxopropanoate + H+ + NADH → D-glycerate + NAD+  (cytosol)
   Genes: HMPREF9457_RS17265 or HMPREF9457_RS17265

8. Glycerate Kinase (GLYCK2), EC 2.7.1.165, 2.7.1.31
   ATP + D-glycerate → D-Glycerate 2-phosphate + ADP + H+  (cytosol)
   Genes: HMPREF9457_RS02230

9. tartronate semialdehyde reductase, NADP (TRSARry), EC 1.1.1.60
   2-Hydroxy-3-oxopropanoate + H+ + NADPH ⇌ D-glycerate + NADP+  (cytosol)
   Genes: HMPREF9457_RS17265 or HMPREF9457_RS17265

Genes: HMPREF9457_RS07520, HMPREF9457_RS03110, HMPREF9457_RS09680, HMPREF9457_RS11345, HMPREF9457_RS11350, NQ560_RS11695, WP_005340177.1, HMPREF9457_RS14510, WP_005341294.1, HMPREF9457_RS02230, HMPREF9457_RS08520, WP_005339110.1, HMPREF9457_RS01350, WP_005336560.1, HMPREF9457_RS04600, HMPREF9457_RS16300, HMPREF9457_RS16305, HMPREF9457_RS17265